AGORA2 Helicobacter pylori HP250BSi: Urea cycle
Organism: Helicobacter pylori HP250BSi
5 reactions and 8 genes.
Reactions are grouped by the subsystem they have in other AGORA2 strains.

- L-arginine + H2O => Ornithine + Urea in the cytoplasm. Arginase (EC 3.5.3.1), encoded by HMPREF1447_RS01145 or WP_025448449.1. Rhea 20572; KEGG R00551; MetaNetX MNXR95945.
- L-arginine + Glycine <=> guanidinoacetic acid + Ornithine in the cytoplasm. Glycine Amidinotransferase, Cytosolic (EC 2.1.4.1), encoded by WP_001950121.1 or HMPREF1447_RS06255. MetaNetX MNXR100312.
- H+ + Ornithine => CO2 + Putrescine in the cytoplasm. Ornithine Decarboxylase (EC 4.1.1.17), encoded by WP_001949923.1 or HMPREF1447_RS05025. Rhea 22967; KEGG R00670; MetaNetX MNXR102209.
- S-Adenosylmethioninamine + Putrescine => 5-Methylthioadenosine + H+ + Spermidine in the cytoplasm. Spermidine Synthase (EC 2.5.1.16), encoded by WP_025448404.1 or HMPREF1447_RS04320. KEGG R01920; MetaNetX MNXR95860.
- L-Glutamate 5-semialdehyde => 1-Pyrroline-5-carboxylate + H2O + H+ in the cytoplasm. L-Glutamate 5-Semialdehyde Dehydratase (Spontaneous), no gene assigned. Rhea 28237; KEGG R03314; MetaNetX MNXR99897.